Threonine and Lysine Metabolism in an organism or community that the file does not name
Subsystem of JX_bin_10_pep (JianfengLiu1/Biohydrogen_GEMs_iMeta), a genome-scale metabolic model of an organism or community that the file does not name. It holds 5 reactions and 6 genes.
The model file names no subsystems; reactions are grouped by the subsystem or pathway that their identifiers have in BiGG, VMH, KEGG or MetaCyc, so a group may be only a fragment of its pathway.

- L-Aspartate 4-semialdehyde + NADP+ + Phosphate <-> 4-Phospho-L-aspartate + H+ + NADPH in the cytosol. Aspartate-semialdehyde dehydrogenase (EC 1.2.1.11), encoded by JX_bin_10_GM000304.
- L-Aspartate + ATP <-> 4-Phospho-L-aspartate + ADP in the cytosol. Aspartate kinase (EC 2.7.2.4), encoded by JX_bin_10_GM000303 or JX_bin_10_GM001225.
- LL-2,6-Diaminoheptanedioate <-> Meso-2,6-Diaminoheptanedioate in the cytosol. Diaminopimelate epimerase (EC 5.1.1.7), encoded by JX_bin_10_GM001384.
- Meso-2,6-Diaminoheptanedioate + H+ -> CO2 + L-Lysine in the cytosol. Diaminopimelate decarboxylase (EC 4.1.1.20), encoded by JX_bin_10_GM001004.
- L-Threonine -> Acetaldehyde + Glycine in the cytosol. Threonine aldolase (EC 4.1.2.48, 4.1.2.5), encoded by JX_bin_10_GM000888.

Genes: JX_bin_10_GM000304, JX_bin_10_GM000303, JX_bin_10_GM001225, JX_bin_10_GM001004, JX_bin_10_GM001384, JX_bin_10_GM000888